modelKMX_galactosidase (edkerk/pcSecYeastSpecies): Reactions with no subsystem (part 107 of 113)
Organism: an organism or community that the file does not name
17129 reactions and 738 genes.

- 517 ATP + 1034 H2O + 517 GTP + 23 Val-tRNA(Val) + 16 Ile-tRNA(Ile) + 20 Leu-tRNA(Leu) + 3 Trp-tRNA(Trp) + 4 Met-tRNA(Met) + Cys-tRNA(Cys) + 3 His-tRNA(His) + 5 Tyr-tRNA(Tyr) + 22 Ala-tRNA(Ala) + 7 Asn-tRNA(Asn) + 11 Gln-tRNA(Gln) + 32 Gly-tRNA(Gly) + 20 Lys-tRNA(Lys) + 7 Phe-tRNA(Phe) + 15 Pro-tRNA(Pro) + 18 Ser-tRNA(Ser) + 16 Thr-tRNA(Thr) + 7 Asp-tRNA(Asp) + 18 s_0428 + 10 s_0748 -> 1034 H+ + 517 ADP + 1034 phosphate + 517 GDP + 23 tRNA(Val), cytoplasmic + 16 tRNA(Ile), cytoplasmic + 20 tRNA(Leu), cytoplasmic + 3 tRNA(Trp), cytoplasmic + 4 tRNA(Met), cytoplasmic + tRNA(Cys), cytoplasmic + 3 tRNA(His), cytoplasmic + 5 tRNA(Tyr), cytoplasmic + 22 tRNA(Ala), cytoplasmic + 7 tRNA(Asn), cytoplasmic + 11 tRNA(Gln), cytoplasmic + 32 tRNA(Gly), cytoplasmic + 20 tRNA(Lys), cytoplasmic + 7 tRNA(Phe), cytoplasmic + 15 tRNA(Pro), cytoplasmic + 18 tRNA(Ser), cytoplasmic + 16 tRNA(Thr), cytoplasmic + 7 tRNA(Asp), cytoplasmic + 18 s_1583 + 10 s_1591 + KLMA 20268 peptide in the cytoplasm. r_KLMA_20268_peptide_translation, no gene assigned.
- 581 ATP + 1162 H2O + 581 GTP + 17 Val-tRNA(Val) + 25 Ile-tRNA(Ile) + 17 Leu-tRNA(Leu) + 3 Trp-tRNA(Trp) + 9 Met-tRNA(Met) + 4 Cys-tRNA(Cys) + 10 His-tRNA(His) + 8 Tyr-tRNA(Tyr) + 16 Ala-tRNA(Ala) + 17 Asn-tRNA(Asn) + 13 Gln-tRNA(Gln) + 13 Gly-tRNA(Gly) + 28 Lys-tRNA(Lys) + 6 Phe-tRNA(Phe) + 7 Pro-tRNA(Pro) + 22 Ser-tRNA(Ser) + 17 Thr-tRNA(Thr) + 19 Asp-tRNA(Asp) + 11 s_0428 + 28 s_0748 -> 1162 H+ + 581 ADP + 1162 phosphate + 581 GDP + 17 tRNA(Val), cytoplasmic + 25 tRNA(Ile), cytoplasmic + 17 tRNA(Leu), cytoplasmic + 3 tRNA(Trp), cytoplasmic + 9 tRNA(Met), cytoplasmic + 4 tRNA(Cys), cytoplasmic + 10 tRNA(His), cytoplasmic + 8 tRNA(Tyr), cytoplasmic + 16 tRNA(Ala), cytoplasmic + 17 tRNA(Asn), cytoplasmic + 13 tRNA(Gln), cytoplasmic + 13 tRNA(Gly), cytoplasmic + 28 tRNA(Lys), cytoplasmic + 6 tRNA(Phe), cytoplasmic + 7 tRNA(Pro), cytoplasmic + 22 tRNA(Ser), cytoplasmic + 17 tRNA(Thr), cytoplasmic + 19 tRNA(Asp), cytoplasmic + 11 s_1583 + 28 s_1591 + KLMA 20302 peptide in the cytoplasm. r_KLMA_20302_peptide_translation, no gene assigned.
- 347 ATP + 694 H2O + 347 GTP + 19 Val-tRNA(Val) + 7 Ile-tRNA(Ile) + 12 Leu-tRNA(Leu) + 2 Trp-tRNA(Trp) + 5 Met-tRNA(Met) + 7 His-tRNA(His) + 10 Tyr-tRNA(Tyr) + 10 Ala-tRNA(Ala) + 6 Asn-tRNA(Asn) + 6 Gln-tRNA(Gln) + 5 Gly-tRNA(Gly) + 18 Lys-tRNA(Lys) + 8 Phe-tRNA(Phe) + 8 Pro-tRNA(Pro) + 9 Ser-tRNA(Ser) + 9 Thr-tRNA(Thr) + 6 Asp-tRNA(Asp) + 17 s_0428 + 9 s_0748 -> 694 H+ + 347 ADP + 694 phosphate + 347 GDP + 19 tRNA(Val), cytoplasmic + 7 tRNA(Ile), cytoplasmic + 12 tRNA(Leu), cytoplasmic + 2 tRNA(Trp), cytoplasmic + 5 tRNA(Met), cytoplasmic + 7 tRNA(His), cytoplasmic + 10 tRNA(Tyr), cytoplasmic + 10 tRNA(Ala), cytoplasmic + 6 tRNA(Asn), cytoplasmic + 6 tRNA(Gln), cytoplasmic + 5 tRNA(Gly), cytoplasmic + 18 tRNA(Lys), cytoplasmic + 8 tRNA(Phe), cytoplasmic + 8 tRNA(Pro), cytoplasmic + 9 tRNA(Ser), cytoplasmic + 9 tRNA(Thr), cytoplasmic + 6 tRNA(Asp), cytoplasmic + 17 s_1583 + 9 s_1591 + KLMA 20318 peptide in the cytoplasm. r_KLMA_20318_peptide_translation, no gene assigned.
- 1029 ATP + 2058 H2O + 1029 GTP + 30 Val-tRNA(Val) + 26 Ile-tRNA(Ile) + 52 Leu-tRNA(Leu) + 2 Trp-tRNA(Trp) + 10 Met-tRNA(Met) + 4 Cys-tRNA(Cys) + 7 His-tRNA(His) + 14 Tyr-tRNA(Tyr) + 58 Ala-tRNA(Ala) + 15 Asn-tRNA(Asn) + 9 Gln-tRNA(Gln) + 20 Gly-tRNA(Gly) + 73 Lys-tRNA(Lys) + 8 Phe-tRNA(Phe) + 10 Pro-tRNA(Pro) + 41 Ser-tRNA(Ser) + 25 Thr-tRNA(Thr) + 33 Asp-tRNA(Asp) + 21 s_0428 + 56 s_0748 -> 2058 H+ + 1029 ADP + 2058 phosphate + 1029 GDP + 30 tRNA(Val), cytoplasmic + 26 tRNA(Ile), cytoplasmic + 52 tRNA(Leu), cytoplasmic + 2 tRNA(Trp), cytoplasmic + 10 tRNA(Met), cytoplasmic + 4 tRNA(Cys), cytoplasmic + 7 tRNA(His), cytoplasmic + 14 tRNA(Tyr), cytoplasmic + 58 tRNA(Ala), cytoplasmic + 15 tRNA(Asn), cytoplasmic + 9 tRNA(Gln), cytoplasmic + 20 tRNA(Gly), cytoplasmic + 73 tRNA(Lys), cytoplasmic + 8 tRNA(Phe), cytoplasmic + 10 tRNA(Pro), cytoplasmic + 41 tRNA(Ser), cytoplasmic + 25 tRNA(Thr), cytoplasmic + 33 tRNA(Asp), cytoplasmic + 21 s_1583 + 56 s_1591 + KLMA 20320 peptide in the cytoplasm. r_KLMA_20320_peptide_translation, no gene assigned.
- 351 ATP + 702 H2O + 351 GTP + 13 Val-tRNA(Val) + 12 Ile-tRNA(Ile) + 11 Leu-tRNA(Leu) + Trp-tRNA(Trp) + 5 Met-tRNA(Met) + Cys-tRNA(Cys) + 4 His-tRNA(His) + 6 Tyr-tRNA(Tyr) + 9 Ala-tRNA(Ala) + 7 Asn-tRNA(Asn) + 7 Gln-tRNA(Gln) + 16 Gly-tRNA(Gly) + 16 Lys-tRNA(Lys) + 6 Phe-tRNA(Phe) + 5 Pro-tRNA(Pro) + 11 Ser-tRNA(Ser) + 9 Thr-tRNA(Thr) + 7 Asp-tRNA(Asp) + 17 s_0428 + 12 s_0748 -> 702 H+ + 351 ADP + 702 phosphate + 351 GDP + 13 tRNA(Val), cytoplasmic + 12 tRNA(Ile), cytoplasmic + 11 tRNA(Leu), cytoplasmic + tRNA(Trp), cytoplasmic + 5 tRNA(Met), cytoplasmic + tRNA(Cys), cytoplasmic + 4 tRNA(His), cytoplasmic + 6 tRNA(Tyr), cytoplasmic + 9 tRNA(Ala), cytoplasmic + 7 tRNA(Asn), cytoplasmic + 7 tRNA(Gln), cytoplasmic + 16 tRNA(Gly), cytoplasmic + 16 tRNA(Lys), cytoplasmic + 6 tRNA(Phe), cytoplasmic + 5 tRNA(Pro), cytoplasmic + 11 tRNA(Ser), cytoplasmic + 9 tRNA(Thr), cytoplasmic + 7 tRNA(Asp), cytoplasmic + 17 s_1583 + 12 s_1591 + KLMA 20339 peptide in the cytoplasm. r_KLMA_20339_peptide_translation, no gene assigned.
- 571 ATP + 1142 H2O + 571 GTP + 18 Val-tRNA(Val) + 15 Ile-tRNA(Ile) + 24 Leu-tRNA(Leu) + 6 Trp-tRNA(Trp) + 6 Met-tRNA(Met) + 5 Cys-tRNA(Cys) + 7 His-tRNA(His) + 11 Tyr-tRNA(Tyr) + 25 Ala-tRNA(Ala) + 11 Asn-tRNA(Asn) + 14 Gln-tRNA(Gln) + 25 Gly-tRNA(Gly) + 16 Lys-tRNA(Lys) + 13 Phe-tRNA(Phe) + 7 Pro-tRNA(Pro) + 22 Ser-tRNA(Ser) + 18 Thr-tRNA(Thr) + 17 Asp-tRNA(Asp) + 9 s_0428 + 16 s_0748 -> 1142 H+ + 571 ADP + 1142 phosphate + 571 GDP + 18 tRNA(Val), cytoplasmic + 15 tRNA(Ile), cytoplasmic + 24 tRNA(Leu), cytoplasmic + 6 tRNA(Trp), cytoplasmic + 6 tRNA(Met), cytoplasmic + 5 tRNA(Cys), cytoplasmic + 7 tRNA(His), cytoplasmic + 11 tRNA(Tyr), cytoplasmic + 25 tRNA(Ala), cytoplasmic + 11 tRNA(Asn), cytoplasmic + 14 tRNA(Gln), cytoplasmic + 25 tRNA(Gly), cytoplasmic + 16 tRNA(Lys), cytoplasmic + 13 tRNA(Phe), cytoplasmic + 7 tRNA(Pro), cytoplasmic + 22 tRNA(Ser), cytoplasmic + 18 tRNA(Thr), cytoplasmic + 17 tRNA(Asp), cytoplasmic + 9 s_1583 + 16 s_1591 + KLMA 20340 peptide in the cytoplasm. r_KLMA_20340_peptide_translation, no gene assigned.
- 217 ATP + 434 H2O + 217 GTP + 7 Val-tRNA(Val) + 2 Ile-tRNA(Ile) + 11 Leu-tRNA(Leu) + 3 Met-tRNA(Met) + 2 Tyr-tRNA(Tyr) + 22 Ala-tRNA(Ala) + 4 Asn-tRNA(Asn) + 9 Gly-tRNA(Gly) + 6 Lys-tRNA(Lys) + 2 Phe-tRNA(Phe) + 2 Pro-tRNA(Pro) + 14 Ser-tRNA(Ser) + 2 Thr-tRNA(Thr) + 5 Asp-tRNA(Asp) + 17 s_0748 -> 434 H+ + 217 ADP + 434 phosphate + 217 GDP + 7 tRNA(Val), cytoplasmic + 2 tRNA(Ile), cytoplasmic + 11 tRNA(Leu), cytoplasmic + 3 tRNA(Met), cytoplasmic + 2 tRNA(Tyr), cytoplasmic + 22 tRNA(Ala), cytoplasmic + 4 tRNA(Asn), cytoplasmic + 9 tRNA(Gly), cytoplasmic + 6 tRNA(Lys), cytoplasmic + 2 tRNA(Phe), cytoplasmic + 2 tRNA(Pro), cytoplasmic + 14 tRNA(Ser), cytoplasmic + 2 tRNA(Thr), cytoplasmic + 5 tRNA(Asp), cytoplasmic + 17 s_1591 + KLMA 20355 peptide in the cytoplasm. r_KLMA_20355_peptide_translation, no gene assigned.
- 287 ATP + 574 H2O + 287 GTP + 13 Val-tRNA(Val) + 6 Ile-tRNA(Ile) + 11 Leu-tRNA(Leu) + 7 Met-tRNA(Met) + 3 His-tRNA(His) + 5 Tyr-tRNA(Tyr) + 13 Ala-tRNA(Ala) + 5 Asn-tRNA(Asn) + Gln-tRNA(Gln) + 10 Gly-tRNA(Gly) + 12 Lys-tRNA(Lys) + 6 Phe-tRNA(Phe) + 10 Pro-tRNA(Pro) + 7 Ser-tRNA(Ser) + 7 Thr-tRNA(Thr) + Asp-tRNA(Asp) + 14 s_0428 + 12 s_0748 -> 574 H+ + 287 ADP + 574 phosphate + 287 GDP + 13 tRNA(Val), cytoplasmic + 6 tRNA(Ile), cytoplasmic + 11 tRNA(Leu), cytoplasmic + 7 tRNA(Met), cytoplasmic + 3 tRNA(His), cytoplasmic + 5 tRNA(Tyr), cytoplasmic + 13 tRNA(Ala), cytoplasmic + 5 tRNA(Asn), cytoplasmic + tRNA(Gln), cytoplasmic + 10 tRNA(Gly), cytoplasmic + 12 tRNA(Lys), cytoplasmic + 6 tRNA(Phe), cytoplasmic + 10 tRNA(Pro), cytoplasmic + 7 tRNA(Ser), cytoplasmic + 7 tRNA(Thr), cytoplasmic + tRNA(Asp), cytoplasmic + 14 s_1583 + 12 s_1591 + KLMA 20356 peptide in the cytoplasm. r_KLMA_20356_peptide_translation, no gene assigned.
- 899 ATP + 1798 H2O + 899 GTP + 30 Val-tRNA(Val) + 18 Ile-tRNA(Ile) + 34 Leu-tRNA(Leu) + Trp-tRNA(Trp) + 5 Met-tRNA(Met) + 3 Cys-tRNA(Cys) + 10 His-tRNA(His) + 8 Tyr-tRNA(Tyr) + 34 Ala-tRNA(Ala) + 19 Asn-tRNA(Asn) + 13 Gln-tRNA(Gln) + 21 Gly-tRNA(Gly) + 61 Lys-tRNA(Lys) + 16 Phe-tRNA(Phe) + 15 Pro-tRNA(Pro) + 35 Ser-tRNA(Ser) + 23 Thr-tRNA(Thr) + 25 Asp-tRNA(Asp) + 25 s_0428 + 53 s_0748 -> 1798 H+ + 899 ADP + 1798 phosphate + 899 GDP + 30 tRNA(Val), cytoplasmic + 18 tRNA(Ile), cytoplasmic + 34 tRNA(Leu), cytoplasmic + tRNA(Trp), cytoplasmic + 5 tRNA(Met), cytoplasmic + 3 tRNA(Cys), cytoplasmic + 10 tRNA(His), cytoplasmic + 8 tRNA(Tyr), cytoplasmic + 34 tRNA(Ala), cytoplasmic + 19 tRNA(Asn), cytoplasmic + 13 tRNA(Gln), cytoplasmic + 21 tRNA(Gly), cytoplasmic + 61 tRNA(Lys), cytoplasmic + 16 tRNA(Phe), cytoplasmic + 15 tRNA(Pro), cytoplasmic + 35 tRNA(Ser), cytoplasmic + 23 tRNA(Thr), cytoplasmic + 25 tRNA(Asp), cytoplasmic + 25 s_1583 + 53 s_1591 + KLMA 20359 peptide in the cytoplasm. r_KLMA_20359_peptide_translation, no gene assigned.
- 1949 ATP + 3898 H2O + 1949 GTP + 56 Val-tRNA(Val) + 46 Ile-tRNA(Ile) + 86 Leu-tRNA(Leu) + 12 Trp-tRNA(Trp) + 27 Met-tRNA(Met) + 11 Cys-tRNA(Cys) + 22 His-tRNA(His) + 44 Tyr-tRNA(Tyr) + 51 Ala-tRNA(Ala) + 78 Asn-tRNA(Asn) + 39 Gln-tRNA(Gln) + 48 Gly-tRNA(Gly) + 71 Lys-tRNA(Lys) + 45 Phe-tRNA(Phe) + 57 Pro-tRNA(Pro) + 60 Ser-tRNA(Ser) + 32 Thr-tRNA(Thr) + 56 Asp-tRNA(Asp) + 50 s_0428 + 83 s_0748 -> 3898 H+ + 1949 ADP + 3898 phosphate + 1949 GDP + 56 tRNA(Val), cytoplasmic + 46 tRNA(Ile), cytoplasmic + 86 tRNA(Leu), cytoplasmic + 12 tRNA(Trp), cytoplasmic + 27 tRNA(Met), cytoplasmic + 11 tRNA(Cys), cytoplasmic + 22 tRNA(His), cytoplasmic + 44 tRNA(Tyr), cytoplasmic + 51 tRNA(Ala), cytoplasmic + 78 tRNA(Asn), cytoplasmic + 39 tRNA(Gln), cytoplasmic + 48 tRNA(Gly), cytoplasmic + 71 tRNA(Lys), cytoplasmic + 45 tRNA(Phe), cytoplasmic + 57 tRNA(Pro), cytoplasmic + 60 tRNA(Ser), cytoplasmic + 32 tRNA(Thr), cytoplasmic + 56 tRNA(Asp), cytoplasmic + 50 s_1583 + 83 s_1591 + KLMA 20373 peptide in the cytoplasm. r_KLMA_20373_peptide_translation, no gene assigned.
- 1289 ATP + 2578 H2O + 1289 GTP + 40 Val-tRNA(Val) + 44 Ile-tRNA(Ile) + 72 Leu-tRNA(Leu) + 3 Trp-tRNA(Trp) + 11 Met-tRNA(Met) + 5 Cys-tRNA(Cys) + 11 His-tRNA(His) + 13 Tyr-tRNA(Tyr) + 28 Ala-tRNA(Ala) + 46 Asn-tRNA(Asn) + 31 Gln-tRNA(Gln) + 16 Gly-tRNA(Gly) + 51 Lys-tRNA(Lys) + 20 Phe-tRNA(Phe) + 21 Pro-tRNA(Pro) + 77 Ser-tRNA(Ser) + 41 Thr-tRNA(Thr) + 47 Asp-tRNA(Asp) + 23 s_0428 + 44 s_0748 -> 2578 H+ + 1289 ADP + 2578 phosphate + 1289 GDP + 40 tRNA(Val), cytoplasmic + 44 tRNA(Ile), cytoplasmic + 72 tRNA(Leu), cytoplasmic + 3 tRNA(Trp), cytoplasmic + 11 tRNA(Met), cytoplasmic + 5 tRNA(Cys), cytoplasmic + 11 tRNA(His), cytoplasmic + 13 tRNA(Tyr), cytoplasmic + 28 tRNA(Ala), cytoplasmic + 46 tRNA(Asn), cytoplasmic + 31 tRNA(Gln), cytoplasmic + 16 tRNA(Gly), cytoplasmic + 51 tRNA(Lys), cytoplasmic + 20 tRNA(Phe), cytoplasmic + 21 tRNA(Pro), cytoplasmic + 77 tRNA(Ser), cytoplasmic + 41 tRNA(Thr), cytoplasmic + 47 tRNA(Asp), cytoplasmic + 23 s_1583 + 44 s_1591 + KLMA 20398 peptide in the cytoplasm. r_KLMA_20398_peptide_translation, no gene assigned.
- 301 ATP + 602 H2O + 301 GTP + 13 Val-tRNA(Val) + 5 Ile-tRNA(Ile) + 12 Leu-tRNA(Leu) + 2 Trp-tRNA(Trp) + 4 Met-tRNA(Met) + 10 His-tRNA(His) + 5 Tyr-tRNA(Tyr) + 13 Ala-tRNA(Ala) + 2 Asn-tRNA(Asn) + 2 Gln-tRNA(Gln) + 18 Gly-tRNA(Gly) + 19 Lys-tRNA(Lys) + 4 Phe-tRNA(Phe) + 8 Pro-tRNA(Pro) + 6 Ser-tRNA(Ser) + 6 Thr-tRNA(Thr) + 3 Asp-tRNA(Asp) + 11 s_0428 + 7 s_0748 -> 602 H+ + 301 ADP + 602 phosphate + 301 GDP + 13 tRNA(Val), cytoplasmic + 5 tRNA(Ile), cytoplasmic + 12 tRNA(Leu), cytoplasmic + 2 tRNA(Trp), cytoplasmic + 4 tRNA(Met), cytoplasmic + 10 tRNA(His), cytoplasmic + 5 tRNA(Tyr), cytoplasmic + 13 tRNA(Ala), cytoplasmic + 2 tRNA(Asn), cytoplasmic + 2 tRNA(Gln), cytoplasmic + 18 tRNA(Gly), cytoplasmic + 19 tRNA(Lys), cytoplasmic + 4 tRNA(Phe), cytoplasmic + 8 tRNA(Pro), cytoplasmic + 6 tRNA(Ser), cytoplasmic + 6 tRNA(Thr), cytoplasmic + 3 tRNA(Asp), cytoplasmic + 11 s_1583 + 7 s_1591 + KLMA 20403 peptide in the cytoplasm. r_KLMA_20403_peptide_translation, no gene assigned.
- 1301 ATP + 2602 H2O + 1301 GTP + 32 Val-tRNA(Val) + 32 Ile-tRNA(Ile) + 71 Leu-tRNA(Leu) + 7 Trp-tRNA(Trp) + 7 Met-tRNA(Met) + 5 Cys-tRNA(Cys) + 11 His-tRNA(His) + 19 Tyr-tRNA(Tyr) + 44 Ala-tRNA(Ala) + 38 Asn-tRNA(Asn) + 30 Gln-tRNA(Gln) + 38 Gly-tRNA(Gly) + 66 Lys-tRNA(Lys) + 24 Phe-tRNA(Phe) + 31 Pro-tRNA(Pro) + 32 Ser-tRNA(Ser) + 27 Thr-tRNA(Thr) + 39 Asp-tRNA(Asp) + 36 s_0428 + 61 s_0748 -> 2602 H+ + 1301 ADP + 2602 phosphate + 1301 GDP + 32 tRNA(Val), cytoplasmic + 32 tRNA(Ile), cytoplasmic + 71 tRNA(Leu), cytoplasmic + 7 tRNA(Trp), cytoplasmic + 7 tRNA(Met), cytoplasmic + 5 tRNA(Cys), cytoplasmic + 11 tRNA(His), cytoplasmic + 19 tRNA(Tyr), cytoplasmic + 44 tRNA(Ala), cytoplasmic + 38 tRNA(Asn), cytoplasmic + 30 tRNA(Gln), cytoplasmic + 38 tRNA(Gly), cytoplasmic + 66 tRNA(Lys), cytoplasmic + 24 tRNA(Phe), cytoplasmic + 31 tRNA(Pro), cytoplasmic + 32 tRNA(Ser), cytoplasmic + 27 tRNA(Thr), cytoplasmic + 39 tRNA(Asp), cytoplasmic + 36 s_1583 + 61 s_1591 + KLMA 20409 peptide in the cytoplasm. r_KLMA_20409_peptide_translation, no gene assigned.
- 949 ATP + 1898 H2O + 949 GTP + 36 Val-tRNA(Val) + 17 Ile-tRNA(Ile) + 44 Leu-tRNA(Leu) + 4 Trp-tRNA(Trp) + 9 Met-tRNA(Met) + 2 Cys-tRNA(Cys) + 9 His-tRNA(His) + 15 Tyr-tRNA(Tyr) + 37 Ala-tRNA(Ala) + 24 Asn-tRNA(Asn) + 24 Gln-tRNA(Gln) + 21 Gly-tRNA(Gly) + 37 Lys-tRNA(Lys) + 25 Phe-tRNA(Phe) + 18 Pro-tRNA(Pro) + 31 Ser-tRNA(Ser) + 13 Thr-tRNA(Thr) + 35 Asp-tRNA(Asp) + 23 s_0428 + 50 s_0748 -> 1898 H+ + 949 ADP + 1898 phosphate + 949 GDP + 36 tRNA(Val), cytoplasmic + 17 tRNA(Ile), cytoplasmic + 44 tRNA(Leu), cytoplasmic + 4 tRNA(Trp), cytoplasmic + 9 tRNA(Met), cytoplasmic + 2 tRNA(Cys), cytoplasmic + 9 tRNA(His), cytoplasmic + 15 tRNA(Tyr), cytoplasmic + 37 tRNA(Ala), cytoplasmic + 24 tRNA(Asn), cytoplasmic + 24 tRNA(Gln), cytoplasmic + 21 tRNA(Gly), cytoplasmic + 37 tRNA(Lys), cytoplasmic + 25 tRNA(Phe), cytoplasmic + 18 tRNA(Pro), cytoplasmic + 31 tRNA(Ser), cytoplasmic + 13 tRNA(Thr), cytoplasmic + 35 tRNA(Asp), cytoplasmic + 23 s_1583 + 50 s_1591 + KLMA 20411 peptide in the cytoplasm. r_KLMA_20411_peptide_translation, no gene assigned.
- 1581 ATP + 3162 H2O + 1581 GTP + 52 Val-tRNA(Val) + 54 Ile-tRNA(Ile) + 82 Leu-tRNA(Leu) + 4 Trp-tRNA(Trp) + 17 Met-tRNA(Met) + 9 Cys-tRNA(Cys) + 3 His-tRNA(His) + 7 Tyr-tRNA(Tyr) + 58 Ala-tRNA(Ala) + 32 Asn-tRNA(Asn) + 23 Gln-tRNA(Gln) + 41 Gly-tRNA(Gly) + 66 Lys-tRNA(Lys) + 28 Phe-tRNA(Phe) + 46 Pro-tRNA(Pro) + 56 Ser-tRNA(Ser) + 38 Thr-tRNA(Thr) + 64 Asp-tRNA(Asp) + 44 s_0428 + 66 s_0748 -> 3162 H+ + 1581 ADP + 3162 phosphate + 1581 GDP + 52 tRNA(Val), cytoplasmic + 54 tRNA(Ile), cytoplasmic + 82 tRNA(Leu), cytoplasmic + 4 tRNA(Trp), cytoplasmic + 17 tRNA(Met), cytoplasmic + 9 tRNA(Cys), cytoplasmic + 3 tRNA(His), cytoplasmic + 7 tRNA(Tyr), cytoplasmic + 58 tRNA(Ala), cytoplasmic + 32 tRNA(Asn), cytoplasmic + 23 tRNA(Gln), cytoplasmic + 41 tRNA(Gly), cytoplasmic + 66 tRNA(Lys), cytoplasmic + 28 tRNA(Phe), cytoplasmic + 46 tRNA(Pro), cytoplasmic + 56 tRNA(Ser), cytoplasmic + 38 tRNA(Thr), cytoplasmic + 64 tRNA(Asp), cytoplasmic + 44 s_1583 + 66 s_1591 + KLMA 20437 peptide in the cytoplasm. r_KLMA_20437_peptide_translation, no gene assigned.
- 767 ATP + 1534 H2O + 767 GTP + 20 Val-tRNA(Val) + 35 Ile-tRNA(Ile) + 46 Leu-tRNA(Leu) + 6 Met-tRNA(Met) + 5 His-tRNA(His) + 5 Tyr-tRNA(Tyr) + 5 Ala-tRNA(Ala) + 10 Asn-tRNA(Asn) + 31 Gln-tRNA(Gln) + 30 Gly-tRNA(Gly) + 35 Lys-tRNA(Lys) + 10 Phe-tRNA(Phe) + 10 Pro-tRNA(Pro) + 25 Ser-tRNA(Ser) + 35 Thr-tRNA(Thr) + 30 Asp-tRNA(Asp) + 20 s_0428 + 25 s_0748 -> 1534 H+ + 767 ADP + 1534 phosphate + 767 GDP + 20 tRNA(Val), cytoplasmic + 35 tRNA(Ile), cytoplasmic + 46 tRNA(Leu), cytoplasmic + 6 tRNA(Met), cytoplasmic + 5 tRNA(His), cytoplasmic + 5 tRNA(Tyr), cytoplasmic + 5 tRNA(Ala), cytoplasmic + 10 tRNA(Asn), cytoplasmic + 31 tRNA(Gln), cytoplasmic + 30 tRNA(Gly), cytoplasmic + 35 tRNA(Lys), cytoplasmic + 10 tRNA(Phe), cytoplasmic + 10 tRNA(Pro), cytoplasmic + 25 tRNA(Ser), cytoplasmic + 35 tRNA(Thr), cytoplasmic + 30 tRNA(Asp), cytoplasmic + 20 s_1583 + 25 s_1591 + KLMA 20442 peptide in the cytoplasm. r_KLMA_20442_peptide_translation, no gene assigned.
- 3703 ATP + 7406 H2O + 3703 GTP + 124 Val-tRNA(Val) + 140 Ile-tRNA(Ile) + 236 Leu-tRNA(Leu) + 13 Trp-tRNA(Trp) + 35 Met-tRNA(Met) + 29 Cys-tRNA(Cys) + 31 His-tRNA(His) + 51 Tyr-tRNA(Tyr) + 101 Ala-tRNA(Ala) + 102 Asn-tRNA(Asn) + 59 Gln-tRNA(Gln) + 73 Gly-tRNA(Gly) + 152 Lys-tRNA(Lys) + 89 Phe-tRNA(Phe) + 48 Pro-tRNA(Pro) + 199 Ser-tRNA(Ser) + 80 Thr-tRNA(Thr) + 111 Asp-tRNA(Asp) + 62 s_0428 + 116 s_0748 -> 7406 H+ + 3703 ADP + 7406 phosphate + 3703 GDP + 124 tRNA(Val), cytoplasmic + 140 tRNA(Ile), cytoplasmic + 236 tRNA(Leu), cytoplasmic + 13 tRNA(Trp), cytoplasmic + 35 tRNA(Met), cytoplasmic + 29 tRNA(Cys), cytoplasmic + 31 tRNA(His), cytoplasmic + 51 tRNA(Tyr), cytoplasmic + 101 tRNA(Ala), cytoplasmic + 102 tRNA(Asn), cytoplasmic + 59 tRNA(Gln), cytoplasmic + 73 tRNA(Gly), cytoplasmic + 152 tRNA(Lys), cytoplasmic + 89 tRNA(Phe), cytoplasmic + 48 tRNA(Pro), cytoplasmic + 199 tRNA(Ser), cytoplasmic + 80 tRNA(Thr), cytoplasmic + 111 tRNA(Asp), cytoplasmic + 62 s_1583 + 116 s_1591 + KLMA 20443 peptide in the cytoplasm. r_KLMA_20443_peptide_translation, no gene assigned.
- 959 ATP + 1918 H2O + 959 GTP + 35 Val-tRNA(Val) + 24 Ile-tRNA(Ile) + 44 Leu-tRNA(Leu) + 6 Trp-tRNA(Trp) + 11 Met-tRNA(Met) + 9 Cys-tRNA(Cys) + 8 His-tRNA(His) + 15 Tyr-tRNA(Tyr) + 31 Ala-tRNA(Ala) + 14 Asn-tRNA(Asn) + 10 Gln-tRNA(Gln) + 27 Gly-tRNA(Gly) + 67 Lys-tRNA(Lys) + 4 Phe-tRNA(Phe) + 21 Pro-tRNA(Pro) + 29 Ser-tRNA(Ser) + 21 Thr-tRNA(Thr) + 29 Asp-tRNA(Asp) + 27 s_0428 + 47 s_0748 -> 1918 H+ + 959 ADP + 1918 phosphate + 959 GDP + 35 tRNA(Val), cytoplasmic + 24 tRNA(Ile), cytoplasmic + 44 tRNA(Leu), cytoplasmic + 6 tRNA(Trp), cytoplasmic + 11 tRNA(Met), cytoplasmic + 9 tRNA(Cys), cytoplasmic + 8 tRNA(His), cytoplasmic + 15 tRNA(Tyr), cytoplasmic + 31 tRNA(Ala), cytoplasmic + 14 tRNA(Asn), cytoplasmic + 10 tRNA(Gln), cytoplasmic + 27 tRNA(Gly), cytoplasmic + 67 tRNA(Lys), cytoplasmic + 4 tRNA(Phe), cytoplasmic + 21 tRNA(Pro), cytoplasmic + 29 tRNA(Ser), cytoplasmic + 21 tRNA(Thr), cytoplasmic + 29 tRNA(Asp), cytoplasmic + 27 s_1583 + 47 s_1591 + KLMA 20478 peptide in the cytoplasm. r_KLMA_20478_peptide_translation, no gene assigned.
- 645 ATP + 1290 H2O + 645 GTP + 19 Val-tRNA(Val) + 30 Ile-tRNA(Ile) + 33 Leu-tRNA(Leu) + Trp-tRNA(Trp) + 4 Met-tRNA(Met) + 2 Cys-tRNA(Cys) + 2 His-tRNA(His) + 3 Tyr-tRNA(Tyr) + 18 Ala-tRNA(Ala) + 16 Asn-tRNA(Asn) + 11 Gln-tRNA(Gln) + 10 Gly-tRNA(Gly) + 34 Lys-tRNA(Lys) + 10 Phe-tRNA(Phe) + 14 Pro-tRNA(Pro) + 22 Ser-tRNA(Ser) + 16 Thr-tRNA(Thr) + 19 Asp-tRNA(Asp) + 28 s_0428 + 30 s_0748 -> 1290 H+ + 645 ADP + 1290 phosphate + 645 GDP + 19 tRNA(Val), cytoplasmic + 30 tRNA(Ile), cytoplasmic + 33 tRNA(Leu), cytoplasmic + tRNA(Trp), cytoplasmic + 4 tRNA(Met), cytoplasmic + 2 tRNA(Cys), cytoplasmic + 2 tRNA(His), cytoplasmic + 3 tRNA(Tyr), cytoplasmic + 18 tRNA(Ala), cytoplasmic + 16 tRNA(Asn), cytoplasmic + 11 tRNA(Gln), cytoplasmic + 10 tRNA(Gly), cytoplasmic + 34 tRNA(Lys), cytoplasmic + 10 tRNA(Phe), cytoplasmic + 14 tRNA(Pro), cytoplasmic + 22 tRNA(Ser), cytoplasmic + 16 tRNA(Thr), cytoplasmic + 19 tRNA(Asp), cytoplasmic + 28 s_1583 + 30 s_1591 + KLMA 20482 peptide in the cytoplasm. r_KLMA_20482_peptide_translation, no gene assigned.
- 241 ATP + 482 H2O + 241 GTP + 10 Val-tRNA(Val) + 6 Ile-tRNA(Ile) + 4 Leu-tRNA(Leu) + 3 Met-tRNA(Met) + 4 Cys-tRNA(Cys) + 3 His-tRNA(His) + 4 Tyr-tRNA(Tyr) + 17 Ala-tRNA(Ala) + 8 Asn-tRNA(Asn) + 3 Gly-tRNA(Gly) + 12 Lys-tRNA(Lys) + Phe-tRNA(Phe) + 8 Pro-tRNA(Pro) + 8 Ser-tRNA(Ser) + 2 Thr-tRNA(Thr) + 5 Asp-tRNA(Asp) + 19 s_0428 + 3 s_0748 -> 482 H+ + 241 ADP + 482 phosphate + 241 GDP + 10 tRNA(Val), cytoplasmic + 6 tRNA(Ile), cytoplasmic + 4 tRNA(Leu), cytoplasmic + 3 tRNA(Met), cytoplasmic + 4 tRNA(Cys), cytoplasmic + 3 tRNA(His), cytoplasmic + 4 tRNA(Tyr), cytoplasmic + 17 tRNA(Ala), cytoplasmic + 8 tRNA(Asn), cytoplasmic + 3 tRNA(Gly), cytoplasmic + 12 tRNA(Lys), cytoplasmic + tRNA(Phe), cytoplasmic + 8 tRNA(Pro), cytoplasmic + 8 tRNA(Ser), cytoplasmic + 2 tRNA(Thr), cytoplasmic + 5 tRNA(Asp), cytoplasmic + 19 s_1583 + 3 s_1591 + KLMA 20492 peptide in the cytoplasm. r_KLMA_20492_peptide_translation, no gene assigned.
- 243 ATP + 486 H2O + 243 GTP + 11 Val-tRNA(Val) + 6 Ile-tRNA(Ile) + 7 Leu-tRNA(Leu) + Trp-tRNA(Trp) + 2 Met-tRNA(Met) + 2 His-tRNA(His) + 6 Tyr-tRNA(Tyr) + 6 Ala-tRNA(Ala) + 5 Asn-tRNA(Asn) + 4 Gln-tRNA(Gln) + 6 Gly-tRNA(Gly) + 14 Lys-tRNA(Lys) + 6 Phe-tRNA(Phe) + 4 Pro-tRNA(Pro) + 7 Ser-tRNA(Ser) + 13 Thr-tRNA(Thr) + 7 Asp-tRNA(Asp) + 3 s_0428 + 11 s_0748 -> 486 H+ + 243 ADP + 486 phosphate + 243 GDP + 11 tRNA(Val), cytoplasmic + 6 tRNA(Ile), cytoplasmic + 7 tRNA(Leu), cytoplasmic + tRNA(Trp), cytoplasmic + 2 tRNA(Met), cytoplasmic + 2 tRNA(His), cytoplasmic + 6 tRNA(Tyr), cytoplasmic + 6 tRNA(Ala), cytoplasmic + 5 tRNA(Asn), cytoplasmic + 4 tRNA(Gln), cytoplasmic + 6 tRNA(Gly), cytoplasmic + 14 tRNA(Lys), cytoplasmic + 6 tRNA(Phe), cytoplasmic + 4 tRNA(Pro), cytoplasmic + 7 tRNA(Ser), cytoplasmic + 13 tRNA(Thr), cytoplasmic + 7 tRNA(Asp), cytoplasmic + 3 s_1583 + 11 s_1591 + KLMA 20495 peptide in the cytoplasm. r_KLMA_20495_peptide_translation, no gene assigned.
- 1293 ATP + 2586 H2O + 1293 GTP + 34 Val-tRNA(Val) + 54 Ile-tRNA(Ile) + 87 Leu-tRNA(Leu) + Trp-tRNA(Trp) + 9 Met-tRNA(Met) + 13 Cys-tRNA(Cys) + 8 His-tRNA(His) + 23 Tyr-tRNA(Tyr) + 35 Ala-tRNA(Ala) + 48 Asn-tRNA(Asn) + 31 Gln-tRNA(Gln) + 18 Gly-tRNA(Gly) + 57 Lys-tRNA(Lys) + 29 Phe-tRNA(Phe) + 24 Pro-tRNA(Pro) + 56 Ser-tRNA(Ser) + 28 Thr-tRNA(Thr) + 45 Asp-tRNA(Asp) + 13 s_0428 + 33 s_0748 -> 2586 H+ + 1293 ADP + 2586 phosphate + 1293 GDP + 34 tRNA(Val), cytoplasmic + 54 tRNA(Ile), cytoplasmic + 87 tRNA(Leu), cytoplasmic + tRNA(Trp), cytoplasmic + 9 tRNA(Met), cytoplasmic + 13 tRNA(Cys), cytoplasmic + 8 tRNA(His), cytoplasmic + 23 tRNA(Tyr), cytoplasmic + 35 tRNA(Ala), cytoplasmic + 48 tRNA(Asn), cytoplasmic + 31 tRNA(Gln), cytoplasmic + 18 tRNA(Gly), cytoplasmic + 57 tRNA(Lys), cytoplasmic + 29 tRNA(Phe), cytoplasmic + 24 tRNA(Pro), cytoplasmic + 56 tRNA(Ser), cytoplasmic + 28 tRNA(Thr), cytoplasmic + 45 tRNA(Asp), cytoplasmic + 13 s_1583 + 33 s_1591 + KLMA 20508 peptide in the cytoplasm. r_KLMA_20508_peptide_translation, no gene assigned.
- 749 ATP + 1498 H2O + 749 GTP + 27 Val-tRNA(Val) + 19 Ile-tRNA(Ile) + 32 Leu-tRNA(Leu) + 7 Trp-tRNA(Trp) + 13 Met-tRNA(Met) + 4 Cys-tRNA(Cys) + 10 His-tRNA(His) + 26 Tyr-tRNA(Tyr) + 18 Ala-tRNA(Ala) + 21 Asn-tRNA(Asn) + 14 Gln-tRNA(Gln) + 13 Gly-tRNA(Gly) + 27 Lys-tRNA(Lys) + 17 Phe-tRNA(Phe) + 15 Pro-tRNA(Pro) + 18 Ser-tRNA(Ser) + 14 Thr-tRNA(Thr) + 28 Asp-tRNA(Asp) + 26 s_0428 + 25 s_0748 -> 1498 H+ + 749 ADP + 1498 phosphate + 749 GDP + 27 tRNA(Val), cytoplasmic + 19 tRNA(Ile), cytoplasmic + 32 tRNA(Leu), cytoplasmic + 7 tRNA(Trp), cytoplasmic + 13 tRNA(Met), cytoplasmic + 4 tRNA(Cys), cytoplasmic + 10 tRNA(His), cytoplasmic + 26 tRNA(Tyr), cytoplasmic + 18 tRNA(Ala), cytoplasmic + 21 tRNA(Asn), cytoplasmic + 14 tRNA(Gln), cytoplasmic + 13 tRNA(Gly), cytoplasmic + 27 tRNA(Lys), cytoplasmic + 17 tRNA(Phe), cytoplasmic + 15 tRNA(Pro), cytoplasmic + 18 tRNA(Ser), cytoplasmic + 14 tRNA(Thr), cytoplasmic + 28 tRNA(Asp), cytoplasmic + 26 s_1583 + 25 s_1591 + KLMA 20525 peptide in the cytoplasm. r_KLMA_20525_peptide_translation, no gene assigned.
- 505 ATP + 1010 H2O + 505 GTP + 12 Val-tRNA(Val) + 17 Ile-tRNA(Ile) + 25 Leu-tRNA(Leu) + Trp-tRNA(Trp) + 5 Met-tRNA(Met) + 2 His-tRNA(His) + 16 Tyr-tRNA(Tyr) + 23 Ala-tRNA(Ala) + 9 Asn-tRNA(Asn) + 11 Gln-tRNA(Gln) + 17 Gly-tRNA(Gly) + 17 Lys-tRNA(Lys) + 4 Phe-tRNA(Phe) + 5 Pro-tRNA(Pro) + 18 Ser-tRNA(Ser) + 22 Thr-tRNA(Thr) + 13 Asp-tRNA(Asp) + 12 s_0428 + 23 s_0748 -> 1010 H+ + 505 ADP + 1010 phosphate + 505 GDP + 12 tRNA(Val), cytoplasmic + 17 tRNA(Ile), cytoplasmic + 25 tRNA(Leu), cytoplasmic + tRNA(Trp), cytoplasmic + 5 tRNA(Met), cytoplasmic + 2 tRNA(His), cytoplasmic + 16 tRNA(Tyr), cytoplasmic + 23 tRNA(Ala), cytoplasmic + 9 tRNA(Asn), cytoplasmic + 11 tRNA(Gln), cytoplasmic + 17 tRNA(Gly), cytoplasmic + 17 tRNA(Lys), cytoplasmic + 4 tRNA(Phe), cytoplasmic + 5 tRNA(Pro), cytoplasmic + 18 tRNA(Ser), cytoplasmic + 22 tRNA(Thr), cytoplasmic + 13 tRNA(Asp), cytoplasmic + 12 s_1583 + 23 s_1591 + KLMA 20540 peptide in the cytoplasm. r_KLMA_20540_peptide_translation, no gene assigned.
- 275 ATP + 550 H2O + 275 GTP + 15 Val-tRNA(Val) + 6 Ile-tRNA(Ile) + 7 Leu-tRNA(Leu) + Trp-tRNA(Trp) + 2 Met-tRNA(Met) + 5 His-tRNA(His) + 4 Tyr-tRNA(Tyr) + 12 Ala-tRNA(Ala) + 4 Asn-tRNA(Asn) + 4 Gln-tRNA(Gln) + 8 Gly-tRNA(Gly) + 22 Lys-tRNA(Lys) + 9 Phe-tRNA(Phe) + 6 Pro-tRNA(Pro) + 4 Ser-tRNA(Ser) + 8 Thr-tRNA(Thr) + 2 Asp-tRNA(Asp) + 8 s_0428 + 10 s_0748 -> 550 H+ + 275 ADP + 550 phosphate + 275 GDP + 15 tRNA(Val), cytoplasmic + 6 tRNA(Ile), cytoplasmic + 7 tRNA(Leu), cytoplasmic + tRNA(Trp), cytoplasmic + 2 tRNA(Met), cytoplasmic + 5 tRNA(His), cytoplasmic + 4 tRNA(Tyr), cytoplasmic + 12 tRNA(Ala), cytoplasmic + 4 tRNA(Asn), cytoplasmic + 4 tRNA(Gln), cytoplasmic + 8 tRNA(Gly), cytoplasmic + 22 tRNA(Lys), cytoplasmic + 9 tRNA(Phe), cytoplasmic + 6 tRNA(Pro), cytoplasmic + 4 tRNA(Ser), cytoplasmic + 8 tRNA(Thr), cytoplasmic + 2 tRNA(Asp), cytoplasmic + 8 s_1583 + 10 s_1591 + KLMA 20558 peptide in the cytoplasm. r_KLMA_20558_peptide_translation, no gene assigned.
- 221 ATP + 442 H2O + 221 GTP + 4 Val-tRNA(Val) + 6 Ile-tRNA(Ile) + 9 Leu-tRNA(Leu) + 3 Met-tRNA(Met) + 2 Tyr-tRNA(Tyr) + 27 Ala-tRNA(Ala) + Asn-tRNA(Asn) + 2 Gln-tRNA(Gln) + 11 Gly-tRNA(Gly) + 7 Lys-tRNA(Lys) + 3 Phe-tRNA(Phe) + 2 Pro-tRNA(Pro) + 8 Ser-tRNA(Ser) + 2 Thr-tRNA(Thr) + 6 Asp-tRNA(Asp) + 17 s_0748 -> 442 H+ + 221 ADP + 442 phosphate + 221 GDP + 4 tRNA(Val), cytoplasmic + 6 tRNA(Ile), cytoplasmic + 9 tRNA(Leu), cytoplasmic + 3 tRNA(Met), cytoplasmic + 2 tRNA(Tyr), cytoplasmic + 27 tRNA(Ala), cytoplasmic + tRNA(Asn), cytoplasmic + 2 tRNA(Gln), cytoplasmic + 11 tRNA(Gly), cytoplasmic + 7 tRNA(Lys), cytoplasmic + 3 tRNA(Phe), cytoplasmic + 2 tRNA(Pro), cytoplasmic + 8 tRNA(Ser), cytoplasmic + 2 tRNA(Thr), cytoplasmic + 6 tRNA(Asp), cytoplasmic + 17 s_1591 + KLMA 20590 peptide in the cytoplasm. r_KLMA_20590_peptide_translation, no gene assigned.
- 995 ATP + 1990 H2O + 995 GTP + 29 Val-tRNA(Val) + 18 Ile-tRNA(Ile) + 31 Leu-tRNA(Leu) + 9 Trp-tRNA(Trp) + 7 Met-tRNA(Met) + 2 Cys-tRNA(Cys) + 11 His-tRNA(His) + 12 Tyr-tRNA(Tyr) + 20 Ala-tRNA(Ala) + 47 Asn-tRNA(Asn) + 11 Gln-tRNA(Gln) + 19 Gly-tRNA(Gly) + 51 Lys-tRNA(Lys) + 28 Phe-tRNA(Phe) + 15 Pro-tRNA(Pro) + 35 Ser-tRNA(Ser) + 26 Thr-tRNA(Thr) + 35 Asp-tRNA(Asp) + 31 s_0428 + 60 s_0748 -> 1990 H+ + 995 ADP + 1990 phosphate + 995 GDP + 29 tRNA(Val), cytoplasmic + 18 tRNA(Ile), cytoplasmic + 31 tRNA(Leu), cytoplasmic + 9 tRNA(Trp), cytoplasmic + 7 tRNA(Met), cytoplasmic + 2 tRNA(Cys), cytoplasmic + 11 tRNA(His), cytoplasmic + 12 tRNA(Tyr), cytoplasmic + 20 tRNA(Ala), cytoplasmic + 47 tRNA(Asn), cytoplasmic + 11 tRNA(Gln), cytoplasmic + 19 tRNA(Gly), cytoplasmic + 51 tRNA(Lys), cytoplasmic + 28 tRNA(Phe), cytoplasmic + 15 tRNA(Pro), cytoplasmic + 35 tRNA(Ser), cytoplasmic + 26 tRNA(Thr), cytoplasmic + 35 tRNA(Asp), cytoplasmic + 31 s_1583 + 60 s_1591 + KLMA 20630 peptide in the cytoplasm. r_KLMA_20630_peptide_translation, no gene assigned.
- 851 ATP + 1702 H2O + 851 GTP + 16 Val-tRNA(Val) + 25 Ile-tRNA(Ile) + 57 Leu-tRNA(Leu) + Trp-tRNA(Trp) + 15 Met-tRNA(Met) + 7 Cys-tRNA(Cys) + 8 His-tRNA(His) + 22 Tyr-tRNA(Tyr) + 34 Ala-tRNA(Ala) + 16 Asn-tRNA(Asn) + 21 Gln-tRNA(Gln) + 15 Gly-tRNA(Gly) + 38 Lys-tRNA(Lys) + 15 Phe-tRNA(Phe) + 7 Pro-tRNA(Pro) + 30 Ser-tRNA(Ser) + 26 Thr-tRNA(Thr) + 29 Asp-tRNA(Asp) + 12 s_0428 + 31 s_0748 -> 1702 H+ + 851 ADP + 1702 phosphate + 851 GDP + 16 tRNA(Val), cytoplasmic + 25 tRNA(Ile), cytoplasmic + 57 tRNA(Leu), cytoplasmic + tRNA(Trp), cytoplasmic + 15 tRNA(Met), cytoplasmic + 7 tRNA(Cys), cytoplasmic + 8 tRNA(His), cytoplasmic + 22 tRNA(Tyr), cytoplasmic + 34 tRNA(Ala), cytoplasmic + 16 tRNA(Asn), cytoplasmic + 21 tRNA(Gln), cytoplasmic + 15 tRNA(Gly), cytoplasmic + 38 tRNA(Lys), cytoplasmic + 15 tRNA(Phe), cytoplasmic + 7 tRNA(Pro), cytoplasmic + 30 tRNA(Ser), cytoplasmic + 26 tRNA(Thr), cytoplasmic + 29 tRNA(Asp), cytoplasmic + 12 s_1583 + 31 s_1591 + KLMA 20656 peptide in the cytoplasm. r_KLMA_20656_peptide_translation, no gene assigned.
- 503 ATP + 1006 H2O + 503 GTP + 18 Val-tRNA(Val) + 15 Ile-tRNA(Ile) + 23 Leu-tRNA(Leu) + 2 Trp-tRNA(Trp) + 5 Met-tRNA(Met) + 4 His-tRNA(His) + 9 Tyr-tRNA(Tyr) + 22 Ala-tRNA(Ala) + 7 Asn-tRNA(Asn) + 9 Gln-tRNA(Gln) + 23 Gly-tRNA(Gly) + 18 Lys-tRNA(Lys) + 9 Phe-tRNA(Phe) + 12 Pro-tRNA(Pro) + 19 Ser-tRNA(Ser) + 16 Thr-tRNA(Thr) + 14 Asp-tRNA(Asp) + 10 s_0428 + 16 s_0748 -> 1006 H+ + 503 ADP + 1006 phosphate + 503 GDP + 18 tRNA(Val), cytoplasmic + 15 tRNA(Ile), cytoplasmic + 23 tRNA(Leu), cytoplasmic + 2 tRNA(Trp), cytoplasmic + 5 tRNA(Met), cytoplasmic + 4 tRNA(His), cytoplasmic + 9 tRNA(Tyr), cytoplasmic + 22 tRNA(Ala), cytoplasmic + 7 tRNA(Asn), cytoplasmic + 9 tRNA(Gln), cytoplasmic + 23 tRNA(Gly), cytoplasmic + 18 tRNA(Lys), cytoplasmic + 9 tRNA(Phe), cytoplasmic + 12 tRNA(Pro), cytoplasmic + 19 tRNA(Ser), cytoplasmic + 16 tRNA(Thr), cytoplasmic + 14 tRNA(Asp), cytoplasmic + 10 s_1583 + 16 s_1591 + KLMA 20661 peptide in the cytoplasm. r_KLMA_20661_peptide_translation, no gene assigned.
- 1759 ATP + 3518 H2O + 1759 GTP + 41 Val-tRNA(Val) + 42 Ile-tRNA(Ile) + 57 Leu-tRNA(Leu) + 7 Trp-tRNA(Trp) + 20 Met-tRNA(Met) + 10 His-tRNA(His) + 11 Tyr-tRNA(Tyr) + 54 Ala-tRNA(Ala) + 46 Asn-tRNA(Asn) + 31 Gln-tRNA(Gln) + 42 Gly-tRNA(Gly) + 109 Lys-tRNA(Lys) + 21 Phe-tRNA(Phe) + 22 Pro-tRNA(Pro) + 83 Ser-tRNA(Ser) + 35 Thr-tRNA(Thr) + 84 Asp-tRNA(Asp) + 51 s_0428 + 113 s_0748 -> 3518 H+ + 1759 ADP + 3518 phosphate + 1759 GDP + 41 tRNA(Val), cytoplasmic + 42 tRNA(Ile), cytoplasmic + 57 tRNA(Leu), cytoplasmic + 7 tRNA(Trp), cytoplasmic + 20 tRNA(Met), cytoplasmic + 10 tRNA(His), cytoplasmic + 11 tRNA(Tyr), cytoplasmic + 54 tRNA(Ala), cytoplasmic + 46 tRNA(Asn), cytoplasmic + 31 tRNA(Gln), cytoplasmic + 42 tRNA(Gly), cytoplasmic + 109 tRNA(Lys), cytoplasmic + 21 tRNA(Phe), cytoplasmic + 22 tRNA(Pro), cytoplasmic + 83 tRNA(Ser), cytoplasmic + 35 tRNA(Thr), cytoplasmic + 84 tRNA(Asp), cytoplasmic + 51 s_1583 + 113 s_1591 + KLMA 20662 peptide in the cytoplasm. r_KLMA_20662_peptide_translation, no gene assigned.
- 1231 ATP + 2462 H2O + 1231 GTP + 32 Val-tRNA(Val) + 29 Ile-tRNA(Ile) + 47 Leu-tRNA(Leu) + 3 Trp-tRNA(Trp) + 9 Met-tRNA(Met) + 5 His-tRNA(His) + 10 Tyr-tRNA(Tyr) + 34 Ala-tRNA(Ala) + 38 Asn-tRNA(Asn) + 26 Gln-tRNA(Gln) + 22 Gly-tRNA(Gly) + 60 Lys-tRNA(Lys) + 21 Phe-tRNA(Phe) + 15 Pro-tRNA(Pro) + 57 Ser-tRNA(Ser) + 25 Thr-tRNA(Thr) + 61 Asp-tRNA(Asp) + 21 s_0428 + 100 s_0748 -> 2462 H+ + 1231 ADP + 2462 phosphate + 1231 GDP + 32 tRNA(Val), cytoplasmic + 29 tRNA(Ile), cytoplasmic + 47 tRNA(Leu), cytoplasmic + 3 tRNA(Trp), cytoplasmic + 9 tRNA(Met), cytoplasmic + 5 tRNA(His), cytoplasmic + 10 tRNA(Tyr), cytoplasmic + 34 tRNA(Ala), cytoplasmic + 38 tRNA(Asn), cytoplasmic + 26 tRNA(Gln), cytoplasmic + 22 tRNA(Gly), cytoplasmic + 60 tRNA(Lys), cytoplasmic + 21 tRNA(Phe), cytoplasmic + 15 tRNA(Pro), cytoplasmic + 57 tRNA(Ser), cytoplasmic + 25 tRNA(Thr), cytoplasmic + 61 tRNA(Asp), cytoplasmic + 21 s_1583 + 100 s_1591 + KLMA 20682 peptide in the cytoplasm. r_KLMA_20682_peptide_translation, no gene assigned.
- 1321 ATP + 2642 H2O + 1321 GTP + 44 Val-tRNA(Val) + 33 Ile-tRNA(Ile) + 78 Leu-tRNA(Leu) + 2 Trp-tRNA(Trp) + 17 Met-tRNA(Met) + 3 Cys-tRNA(Cys) + 13 His-tRNA(His) + 13 Tyr-tRNA(Tyr) + 49 Ala-tRNA(Ala) + 35 Asn-tRNA(Asn) + 12 Gln-tRNA(Gln) + 21 Gly-tRNA(Gly) + 62 Lys-tRNA(Lys) + 20 Phe-tRNA(Phe) + 22 Pro-tRNA(Pro) + 42 Ser-tRNA(Ser) + 43 Thr-tRNA(Thr) + 39 Asp-tRNA(Asp) + 38 s_0428 + 74 s_0748 -> 2642 H+ + 1321 ADP + 2642 phosphate + 1321 GDP + 44 tRNA(Val), cytoplasmic + 33 tRNA(Ile), cytoplasmic + 78 tRNA(Leu), cytoplasmic + 2 tRNA(Trp), cytoplasmic + 17 tRNA(Met), cytoplasmic + 3 tRNA(Cys), cytoplasmic + 13 tRNA(His), cytoplasmic + 13 tRNA(Tyr), cytoplasmic + 49 tRNA(Ala), cytoplasmic + 35 tRNA(Asn), cytoplasmic + 12 tRNA(Gln), cytoplasmic + 21 tRNA(Gly), cytoplasmic + 62 tRNA(Lys), cytoplasmic + 20 tRNA(Phe), cytoplasmic + 22 tRNA(Pro), cytoplasmic + 42 tRNA(Ser), cytoplasmic + 43 tRNA(Thr), cytoplasmic + 39 tRNA(Asp), cytoplasmic + 38 s_1583 + 74 s_1591 + KLMA 20683 peptide in the cytoplasm. r_KLMA_20683_peptide_translation, no gene assigned.
- 1555 ATP + 3110 H2O + 1555 GTP + 32 Val-tRNA(Val) + 43 Ile-tRNA(Ile) + 88 Leu-tRNA(Leu) + 2 Trp-tRNA(Trp) + 18 Met-tRNA(Met) + 3 Cys-tRNA(Cys) + 16 His-tRNA(His) + 18 Tyr-tRNA(Tyr) + 48 Ala-tRNA(Ala) + 22 Asn-tRNA(Asn) + 39 Gln-tRNA(Gln) + 36 Gly-tRNA(Gly) + 89 Lys-tRNA(Lys) + 29 Phe-tRNA(Phe) + 27 Pro-tRNA(Pro) + 60 Ser-tRNA(Ser) + 38 Thr-tRNA(Thr) + 57 Asp-tRNA(Asp) + 37 s_0428 + 75 s_0748 -> 3110 H+ + 1555 ADP + 3110 phosphate + 1555 GDP + 32 tRNA(Val), cytoplasmic + 43 tRNA(Ile), cytoplasmic + 88 tRNA(Leu), cytoplasmic + 2 tRNA(Trp), cytoplasmic + 18 tRNA(Met), cytoplasmic + 3 tRNA(Cys), cytoplasmic + 16 tRNA(His), cytoplasmic + 18 tRNA(Tyr), cytoplasmic + 48 tRNA(Ala), cytoplasmic + 22 tRNA(Asn), cytoplasmic + 39 tRNA(Gln), cytoplasmic + 36 tRNA(Gly), cytoplasmic + 89 tRNA(Lys), cytoplasmic + 29 tRNA(Phe), cytoplasmic + 27 tRNA(Pro), cytoplasmic + 60 tRNA(Ser), cytoplasmic + 38 tRNA(Thr), cytoplasmic + 57 tRNA(Asp), cytoplasmic + 37 s_1583 + 75 s_1591 + KLMA 20693 peptide in the cytoplasm. r_KLMA_20693_peptide_translation, no gene assigned.
- 441 ATP + 882 H2O + 441 GTP + 6 Val-tRNA(Val) + 8 Ile-tRNA(Ile) + 14 Leu-tRNA(Leu) + 5 Met-tRNA(Met) + 6 His-tRNA(His) + 19 Ala-tRNA(Ala) + 6 Asn-tRNA(Asn) + 15 Gln-tRNA(Gln) + 14 Gly-tRNA(Gly) + 34 Lys-tRNA(Lys) + 6 Phe-tRNA(Phe) + 8 Pro-tRNA(Pro) + 15 Ser-tRNA(Ser) + 13 Thr-tRNA(Thr) + 15 Asp-tRNA(Asp) + 19 s_0428 + 17 s_0748 -> 882 H+ + 441 ADP + 882 phosphate + 441 GDP + 6 tRNA(Val), cytoplasmic + 8 tRNA(Ile), cytoplasmic + 14 tRNA(Leu), cytoplasmic + 5 tRNA(Met), cytoplasmic + 6 tRNA(His), cytoplasmic + 19 tRNA(Ala), cytoplasmic + 6 tRNA(Asn), cytoplasmic + 15 tRNA(Gln), cytoplasmic + 14 tRNA(Gly), cytoplasmic + 34 tRNA(Lys), cytoplasmic + 6 tRNA(Phe), cytoplasmic + 8 tRNA(Pro), cytoplasmic + 15 tRNA(Ser), cytoplasmic + 13 tRNA(Thr), cytoplasmic + 15 tRNA(Asp), cytoplasmic + 19 s_1583 + 17 s_1591 + KLMA 20738 peptide in the cytoplasm. r_KLMA_20738_peptide_translation, no gene assigned.
- 1023 ATP + 2046 H2O + 1023 GTP + 36 Val-tRNA(Val) + 33 Ile-tRNA(Ile) + 52 Leu-tRNA(Leu) + 3 Trp-tRNA(Trp) + 10 Met-tRNA(Met) + 9 Cys-tRNA(Cys) + 18 His-tRNA(His) + 13 Tyr-tRNA(Tyr) + 30 Ala-tRNA(Ala) + 25 Asn-tRNA(Asn) + 28 Gln-tRNA(Gln) + 28 Gly-tRNA(Gly) + 34 Lys-tRNA(Lys) + 15 Phe-tRNA(Phe) + 14 Pro-tRNA(Pro) + 48 Ser-tRNA(Ser) + 46 Thr-tRNA(Thr) + 28 Asp-tRNA(Asp) + 14 s_0428 + 27 s_0748 -> 2046 H+ + 1023 ADP + 2046 phosphate + 1023 GDP + 36 tRNA(Val), cytoplasmic + 33 tRNA(Ile), cytoplasmic + 52 tRNA(Leu), cytoplasmic + 3 tRNA(Trp), cytoplasmic + 10 tRNA(Met), cytoplasmic + 9 tRNA(Cys), cytoplasmic + 18 tRNA(His), cytoplasmic + 13 tRNA(Tyr), cytoplasmic + 30 tRNA(Ala), cytoplasmic + 25 tRNA(Asn), cytoplasmic + 28 tRNA(Gln), cytoplasmic + 28 tRNA(Gly), cytoplasmic + 34 tRNA(Lys), cytoplasmic + 15 tRNA(Phe), cytoplasmic + 14 tRNA(Pro), cytoplasmic + 48 tRNA(Ser), cytoplasmic + 46 tRNA(Thr), cytoplasmic + 28 tRNA(Asp), cytoplasmic + 14 s_1583 + 27 s_1591 + KLMA 20739 peptide in the cytoplasm. r_KLMA_20739_peptide_translation, no gene assigned.
- 477 ATP + 954 H2O + 477 GTP + 24 Val-tRNA(Val) + 16 Ile-tRNA(Ile) + 17 Leu-tRNA(Leu) + 7 Met-tRNA(Met) + Cys-tRNA(Cys) + 3 His-tRNA(His) + 7 Tyr-tRNA(Tyr) + 26 Ala-tRNA(Ala) + 6 Asn-tRNA(Asn) + 5 Gln-tRNA(Gln) + 17 Gly-tRNA(Gly) + 20 Lys-tRNA(Lys) + 8 Phe-tRNA(Phe) + 9 Pro-tRNA(Pro) + 11 Ser-tRNA(Ser) + 11 Thr-tRNA(Thr) + 8 Asp-tRNA(Asp) + 19 s_0428 + 23 s_0748 -> 954 H+ + 477 ADP + 954 phosphate + 477 GDP + 24 tRNA(Val), cytoplasmic + 16 tRNA(Ile), cytoplasmic + 17 tRNA(Leu), cytoplasmic + 7 tRNA(Met), cytoplasmic + tRNA(Cys), cytoplasmic + 3 tRNA(His), cytoplasmic + 7 tRNA(Tyr), cytoplasmic + 26 tRNA(Ala), cytoplasmic + 6 tRNA(Asn), cytoplasmic + 5 tRNA(Gln), cytoplasmic + 17 tRNA(Gly), cytoplasmic + 20 tRNA(Lys), cytoplasmic + 8 tRNA(Phe), cytoplasmic + 9 tRNA(Pro), cytoplasmic + 11 tRNA(Ser), cytoplasmic + 11 tRNA(Thr), cytoplasmic + 8 tRNA(Asp), cytoplasmic + 19 s_1583 + 23 s_1591 + KLMA 20742 peptide in the cytoplasm. r_KLMA_20742_peptide_translation, no gene assigned.
- 2287 ATP + 4574 H2O + 2287 GTP + 75 Val-tRNA(Val) + 76 Ile-tRNA(Ile) + 119 Leu-tRNA(Leu) + 11 Trp-tRNA(Trp) + 24 Met-tRNA(Met) + 12 Cys-tRNA(Cys) + 20 His-tRNA(His) + 25 Tyr-tRNA(Tyr) + 74 Ala-tRNA(Ala) + 62 Asn-tRNA(Asn) + 49 Gln-tRNA(Gln) + 64 Gly-tRNA(Gly) + 79 Lys-tRNA(Lys) + 37 Phe-tRNA(Phe) + 53 Pro-tRNA(Pro) + 82 Ser-tRNA(Ser) + 49 Thr-tRNA(Thr) + 73 Asp-tRNA(Asp) + 52 s_0428 + 107 s_0748 -> 4574 H+ + 2287 ADP + 4574 phosphate + 2287 GDP + 75 tRNA(Val), cytoplasmic + 76 tRNA(Ile), cytoplasmic + 119 tRNA(Leu), cytoplasmic + 11 tRNA(Trp), cytoplasmic + 24 tRNA(Met), cytoplasmic + 12 tRNA(Cys), cytoplasmic + 20 tRNA(His), cytoplasmic + 25 tRNA(Tyr), cytoplasmic + 74 tRNA(Ala), cytoplasmic + 62 tRNA(Asn), cytoplasmic + 49 tRNA(Gln), cytoplasmic + 64 tRNA(Gly), cytoplasmic + 79 tRNA(Lys), cytoplasmic + 37 tRNA(Phe), cytoplasmic + 53 tRNA(Pro), cytoplasmic + 82 tRNA(Ser), cytoplasmic + 49 tRNA(Thr), cytoplasmic + 73 tRNA(Asp), cytoplasmic + 52 s_1583 + 107 s_1591 + KLMA 20760 peptide in the cytoplasm. r_KLMA_20760_peptide_translation, no gene assigned.